43770.575 (emmamglass/PATHGENN): Amino sugar and nucleotide sugar metabolism
Organism: Corynebacterium striatum
8 reactions and 8 genes.
The model file names no subsystems; reactions are grouped by the subsystem or pathway that their identifiers have in BiGG, VMH, KEGG or MetaCyc, so a group may be only a fragment of its pathway.
Identifiers like cstr:CBE89_09210 are KEGG genes, often of other species, which seem to stand in for this genome's matching genes.

reaction | equation | compartment | EC | gene rule | PMID
RXN-1223 | UDP-glucose + Sulfite <=> UDP-6-sulfoquinovose + H2O | cytosol | 3.13.1.1 | cstr:CBE89_09210 | -
UDP-N-acetylmuramate:NADP+ oxidoreductase | NADP + UDP-MurNAc <=> UDP-N-acetylglucosamine enolpyruvate + NADPH + H+ | cytosol | 1.1.1.158, 1.3.1.98 | csp:WM42_1093 | -
UDP-N-acetylmuramate:NADP+ oxidoreductase | UDP-MurNAc + NAD <=> NADH + H+ + UDP-N-acetylglucosamine enolpyruvate | cytosol | 1.1.1.158, 1.3.1.98 | csp:WM42_1093 | -
Phosphoglucosamine Mutase | D-Glucosamine phosphate <=> D-Glucosamine1-phosphate | cytosol | 5.4.2.10 | cstr:CBE89_11415 | -
Glucosamine-1-Phosphate N-Acetyltransferase | Acetyl-CoA + D-Glucosamine1-phosphate => CoA + H+ + N-Acetyl-D-glucosamine1-phosphate | cytosol | 2.3.1.157 | cstr:CBE89_09085 | -
Udp-N-Acetylglucosamine Diphosphorylase | N-Acetyl-D-glucosamine1-phosphate + UTP <=> PPi + UDP-N-acetylglucosamine | cytosol | 2.7.7.23 | cstr:CBE89_09085 | -
Phosphoenolpyruvate:Udp-N-Acetyl-D-Glucosamine 1-Carboxyvinyl-Transferase | UDP-N-acetylglucosamine + Phosphoenolpyruvate => UDP-N-acetylglucosamine enolpyruvate + Phosphate | cytosol | 2.5.1.7 | sox:TM7x_02965 or cstr:CBE89_03240 or phw:G7075_05730 | -
chitobiose N-acetylglucosaminohydrolase | Chitobiose + H2O <=> 2 N-Acetyl-beta-D-glucosamine | cytosol | 3.2.1.52 | cstr:CBE89_02210 | -

Genes: cstr:CBE89_09210, csp:WM42_1093, cstr:CBE89_11415, sox:TM7x_02965, cstr:CBE89_03240, phw:G7075_05730, cstr:CBE89_09085, cstr:CBE89_02210